Pathway: RNA degradation - Klebsiella oxytoca CAV1374
KEGG pathway koc03018
Organism: Klebsiella oxytoca CAV1374 (Prokaryotes > Bacteria > Enterobacteria > Klebsiella)
Derived from the reference map by orthology, which does not show that the pathway is active here.
Class: Genetic Information Processing > Folding, sorting and degradation

Genes:
  AB185_12330: RNA pyrophosphohydrolase [K08311; EC 3.6.1.-]
  rne (AB185_24880): ribonuclease E [K08300; EC 3.1.26.12]
  AB185_06240: ATP-dependent RNA helicase RhlB [K03732; EC 5.6.2.7]
  eno (AB185_12820): enolase [K01689; EC 4.2.1.11]
  AB185_01865: enolase [K01689; EC 4.2.1.11]
  AB185_10170: polynucleotide phosphorylase/polyadenylase [K00962; EC 2.7.7.8]
  AB185_27075: ATP-dependent RNA helicase RhlE [K11927; EC 5.6.2.7]
  AB185_33690: exoribonuclease R [K12573; EC 3.1.13.1]
  AB185_10180: DEAD/DEAH box helicase [K05592; EC 5.6.2.7]
  AB185_06040: ATP-dependent DNA helicase RecQ [K03654; EC 5.6.2.4]
  rho (AB185_06230): transcription termination factor Rho [K03628]
  AB185_06545: 6-phosphofructokinase [K00850; EC 2.7.1.11]
  AB185_06825: permease [K00850; EC 2.7.1.11]
  dnaK (AB185_31990): molecular chaperone DnaK [K04043]
  groEL (AB185_33910): molecular chaperone GroEL [K04077; EC 5.6.1.7]
  hfq (AB185_33725): RNA-binding protein Hfq [K03666]
  AB185_14905: polyphosphate kinase [K00937; EC 2.7.4.1]
  pcnB (AB185_31215): poly(A) polymerase I [K00970; EC 2.7.7.19]
